Gut microbiome atlas model msp_0935: D-Alanine metabolism
Organism: Peptostreptococcus anaerobius (metagenomic species pangenome msp_0935)
3 reactions.
The model file names no subsystems; reactions are grouped by the subsystem or pathway that their identifiers have in BiGG, VMH, KEGG or MetaCyc, so a group may be only a fragment of its pathway.

- L-Alanine <-> D-Alanine in the cytosol. L-Alanine racemase (EC 5.1.1.1), no gene assigned.
- ATP + 2 D-Alanine -> ADP + Phosphate + H+ + Ala-Ala in the cytosol. D-AlanineD-Alanine ligase (ADP-forming) (EC 6.3.2.4), no gene assigned.
- ATP + D-Alanine + (Ribitol phosphate)n <-> PPi + AMP + O-D-Alanyl-poly(ribitol phosphate) in the cytosol. D-Alanine:poly(ribitol phosphate) ligase (AMP-forming) (EC 6.1.1.13), no gene assigned.